Cardiolipin Biosynthesis CL(13:0/16:0/23:0/24:0) (SMP0195097)

Organism: Homo sapiens
Category: Metabolite Pathway / Metabolic

Summary:
Cardiolipin (CL) is an important component of the inner mitochondrial membrane where it constitutes about 20% of the total lipid composition. It is essential for the optimal function of numerous enzymes that are involved in mitochondrial energy metabolism (Wikipedia). Cardiolipin biosynthesis occurs mainly in the mitochondria, but there also exists an alternative synthesis route for CDP-diacylglycerol that takes place in the endoplasmic reticulum. This second route may supplement this pathway. All membrane-localized enzymes are coloured dark green in the image. First, dihydroxyacetone phosphate (or glycerone phosphate) from glycolysis is used by the cytosolic enzyme glycerol-3-phosphate dehydrogenase [NAD(+)] to synthesize sn-glycerol 3-phosphate. Second, the mitochondrial outer membrane enzyme glycerol-3-phosphate acyltransferase esterifies an acyl-group to the sn-1 position of sn-glycerol 3-phosphate to form 1-acyl-sn-glycerol 3-phosphate (lysophosphatidic acid or LPA). Third, the enzyme 1-acyl-sn-glycerol-3-phosphate acyltransferase converts LPA into phosphatidic acid (PA or 1,2-diacyl-sn-glycerol 3-phosphate) by esterifying an acyl-group to the sn-2 position of the glycerol backbone. PA is then transferred to the inner mitochondrial membrane to continue cardiolipin synthesis. Fourth, magnesium-dependent phosphatidate cytidylyltransferase catalyzes the conversion of PA into CDP-diacylglycerol. Fifth, CDP-diacylglycerol--glycerol-3-phosphate 3-phosphatidyltransferase synthesizes phosphatidylglycerophosphate (PGP). Sixth, phosphatidylglycerophosphatase and protein-tyrosine phosphatase dephosphorylates PGP to form phosphatidylglycerol (PG). Last, cardiolipin synthase catalyzes the synthesis of cardiolipin by transferring a phosphatidyl group from a second CDP-diacylglycerol to PG. It requires a divalent metal cation cofactor.

References:
PMID 16678169, PMID 21173190, PMID 22409430, PMID 16460752, PMID 24549054, PMID 7772607, PMID 14702039, PMID 17974005